filtered-Reactions.tbl (DriesClose/Validation-PaRMMoSaHN): phenylpropanoid biosynthesis
Organism: an organism or community that the file does not name
9 reactions and 2 genes.

reaction | equation | compartment | EC | gene rule | PMID
rxn01181_c0: 4-Hydroxycinnamyl aldehyde:NADP+ oxidoreductase (CoA-hydroxycinnamoylating) | H+ + NADPH + 4-Coumaroyl-CoA <-> NADP + CoA + p-Coumaraldehyde | cytosol | 1.2.1.44 | KDHFCO_05200 | -
rxn01425_c0: Caffeic aldehyde:NADP+ oxidoreductase (CoA-caffeoylating) | NADP + CoA + Caffeyl aldehyde <-> H+ + NADPH + Caffeoyl-CoA | cytosol | 1.2.1.44 | KDHFCO_05200 | -
rxn01426_c0: S-Adenosyl-L-methionine:caffeoyl-CoA 3-O-methyltransferase | S-Adenosyl-L-methionine + Caffeoyl-CoA <-> H+ + S-Adenosyl-homocysteine + Feruloyl-CoA | cytosol | 2.1.1.104 | KDHFCO_09870 | -
rxn04432_c0: S-adenosyl-L-methionine:caffeoyl-CoA 3-O-methyltransferase | S-Adenosyl-L-methionine + 5-Hydroxyferuloyl-CoA <-> 2 H+ + S-Adenosyl-homocysteine + Sinapoyl-CoA | cytosol | 2.1.1.104 | KDHFCO_09870 | -
rxn01589_c0: sinapoyl aldehyde:NADP+ oxidoreductase (CoA-sinapoylating) | H+ + NADPH + Sinapoyl-CoA <-> NADP + CoA + Sinapaldehyde | cytosol | 1.2.1.44 | KDHFCO_05200 | -
rxn01570_c0: Coniferyl aldehyde:NADP+ oxidoreductase (CoA-feruloylating) | NADP + CoA + Ferulaldehyde <-> H+ + NADPH + Feruloyl-CoA | cytosol | 1.2.1.44 | KDHFCO_05200 | -
rxn01571_c0: Ferulate:CoA ligase (AMP-forming) | ATP + CoA + Ferulate -> PPi + H+ + AMP + Feruloyl-CoA | cytosol | 6.2.1.34 | - | -
rxn01815_c0: cinnamaldehyde:NADP+ oxidoreductase (CoA-cinnamoylating) | NADP + CoA + Cinnamaldehyde <-> H+ + NADPH + Cinnamoyl-CoA | cytosol | 1.2.1.44 | KDHFCO_05200 | -
rxn04423_c0: cinnamaldehyde:NADP+ oxidoreductase (CoA-cinnamoylating) | NADPH + 5-Hydroxyferuloyl-CoA <-> NADP + CoA + 5-Hydroxyconiferaldehyde | cytosol | 1.2.1.44 | KDHFCO_05200 | -